A KEGG organism pathway
Organism: Sphingobium chlorophenolicum (Prokaryotes > Bacteria > Alphaproteobacteria > Sphingobium) (part 3 of 9)
Derived from the reference map by orthology, which does not show that the pathway is active here.

Reaction sequence 22
2. IMP <=> Inosine. IMP + H2O <=> Inosine + Orthophosphate (R01126, EC 3.1.3.5). Catalysed by 5'/3'-nucleotidase: Sphch_0243.
3. From the substrate of step 1: AMP <=> Adenosine. AMP + H2O <=> Adenosine + Orthophosphate (R00183, EC 3.1.3.5). Catalysed by 5'/3'-nucleotidase: Sphch_0243.
4. Adenosine <=> Inosine. Adenosine + H2O <=> Inosine + Ammonia (R01560, EC 3.5.4.4). Catalysed by purine-nucleoside/S-methyl-5'-thioadenosine phosphorylase / adenosine deaminase: Sphch_2293.
5. Inosine <=> Hypoxanthine. Inosine + Orthophosphate <=> Hypoxanthine + alpha-D-Ribose 1-phosphate (R01863, EC 2.4.2.1). Catalysed by purine-nucleoside/S-methyl-5'-thioadenosine phosphorylase / adenosine deaminase: Sphch_2293.
6. Hypoxanthine <=> Xanthine. Hypoxanthine + NAD+ + H2O <=> Xanthine + NADH + H+ (R01768, EC 1.17.1.4). Catalysed by xanthine dehydrogenase YagR molybdenum-binding subunit: Sphch_1995; xanthine dehydrogenase YagS FAD-binding subunit: Sphch_1996; xanthine dehydrogenase YagT iron-sulfur-binding subunit: Sphch_1997.
7. Xanthine <=> Urate. Xanthine + NAD+ + H2O <=> Urate + NADH + H+ (R02103, EC 1.17.1.4). Catalysed by xanthine dehydrogenase YagR molybdenum-binding subunit: Sphch_1995; xanthine dehydrogenase YagS FAD-binding subunit: Sphch_1996; xanthine dehydrogenase YagT iron-sulfur-binding subunit: Sphch_1997.

Reaction sequence 23
1. IMP <=> Xanthosine 5'-phosphate. IMP + NAD+ + H2O <=> Xanthosine 5'-phosphate + NADH + H+ (R01130, EC 1.1.1.205). Catalysed by IMP dehydrogenase: Sphch_1589.
2. Xanthosine 5'-phosphate <=> GMP. ATP + Xanthosine 5'-phosphate + Ammonia <=> AMP + Diphosphate + GMP (R01230, EC 6.3.5.2). Catalysed by GMP synthase (glutamine-hydrolysing): Sphch_0489, Sphch_1876. Alternatively: ATP + Xanthosine 5'-phosphate + L-Glutamine + H2O <=> AMP + Diphosphate + GMP + L-Glutamate (R01231, EC 6.3.5.2). Catalysed by GMP synthase (glutamine-hydrolysing): Sphch_0489, Sphch_1876.
3. GMP <=> GDP. ATP + GMP <=> ADP + GDP (R00332, EC 2.7.4.8). Catalysed by guanylate kinase: Sphch_0312.
4. GDP <=> GTP. ATP + GDP <=> ADP + GTP (R00330, EC 2.7.4.6). Catalysed by nucleoside-diphosphate kinase: Sphch_1579.

Reaction sequence 24
1. UMP <=> UDP. ATP + UMP <=> ADP + UDP (R00158, EC 2.7.4.22). Catalysed by uridylate kinase: Sphch_1336.
2. UDP <=> UTP. ATP + UDP <=> ADP + UTP (R00156, EC 2.7.4.6). Catalysed by nucleoside-diphosphate kinase: Sphch_1579.
3. UTP <=> CTP. ATP + UTP + Ammonia <=> ADP + Orthophosphate + CTP (R00571, EC 6.3.4.2). Catalysed by CTP synthase: Sphch_1259. Alternatively: ATP + UTP + L-Glutamine + H2O <=> ADP + Orthophosphate + CTP + L-Glutamate (R00573, EC 6.3.4.2). Catalysed by CTP synthase: Sphch_1259.
4. CTP <=> CDP. ATP + CDP <=> ADP + CTP (R00570, EC 2.7.4.6). Catalysed by nucleoside-diphosphate kinase: Sphch_1579.

Reaction sequence 25
1. L-Aspartate <=> Iminoaspartate. L-Aspartate + Oxygen <=> Iminoaspartate + Hydrogen peroxide (R00481, EC 1.4.3.16). Catalysed by L-aspartate oxidase: Sphch_2815.
2. Iminoaspartate <=> Quinolinate. Quinolinate + 2 H2O + Orthophosphate <=> Iminoaspartate + Glycerone phosphate (R04292, EC 2.5.1.72). Catalysed by quinolinate synthase: Sphch_1703.
3. Quinolinate <=> Nicotinate D-ribonucleotide. Nicotinate D-ribonucleotide + Diphosphate + CO2 <=> Quinolinate + 5-Phospho-alpha-D-ribose 1-diphosphate (R03348, EC 2.4.2.19). Catalysed by nicotinate-nucleotide pyrophosphorylase (carboxylating): Sphch_1702.
4. Nicotinate D-ribonucleotide <=> Deamino-NAD+. ATP + Nicotinate D-ribonucleotide <=> Diphosphate + Deamino-NAD+ (R03005, EC 2.7.7.18). Catalysed by nicotinate-nucleotide adenylyltransferase: Sphch_1914.
5. Deamino-NAD+ <=> NAD+. ATP + Deamino-NAD+ + Ammonia <=> AMP + Diphosphate + NAD+ (R00189, EC 6.3.1.5). Catalysed by NAD+ synthase: Sphch_2332.

Reaction sequence 26
1. D-Fructose 6-phosphate + D-Glyceraldehyde 3-phosphate <=> D-Erythrose 4-phosphate + D-Xylulose 5-phosphate (R01067, EC 2.2.1.1). Catalysed by transketolase: Sphch_1196.
2. D-Erythrose 4-phosphate + D-Fructose 6-phosphate <=> Sedoheptulose 7-phosphate + D-Glyceraldehyde 3-phosphate. Sedoheptulose 7-phosphate + D-Glyceraldehyde 3-phosphate <=> D-Erythrose 4-phosphate + D-Fructose 6-phosphate (R08575, EC 2.2.1.2). Catalysed by transaldolase: Sphch_0076.
3. Sedoheptulose 7-phosphate + D-Glyceraldehyde 3-phosphate <=> D-Ribose 5-phosphate + D-Xylulose 5-phosphate (R01641, EC 2.2.1.1). Catalysed by transketolase: Sphch_1196.
4. D-Xylulose 5-phosphate <=> D-Ribulose 5-phosphate. D-Ribulose 5-phosphate <=> D-Xylulose 5-phosphate (R01529, EC 5.1.3.1). Catalysed by ribulose-phosphate 3-epimerase: Sphch_2273.
5. D-Ribulose 5-phosphate <=> D-Ribose 5-phosphate. D-Ribose 5-phosphate <=> D-Ribulose 5-phosphate (R01056, EC 5.3.1.6). Catalysed by ribose 5-phosphate isomerase B: Sphch_0627.

Reaction sequence 27
1. Pantothenate <=> D-4'-Phosphopantothenate. ATP + Pantothenate <=> ADP + D-4'-Phosphopantothenate (R03018, EC 2.7.1.33). Catalysed by type III pantothenate kinase: Sphch_1171.
2. D-4'-Phosphopantothenate <=> (R)-4'-Phosphopantothenoyl-L-cysteine. CTP + D-4'-Phosphopantothenate + L-Cysteine <=> CMP + Diphosphate + (R)-4'-Phosphopantothenoyl-L-cysteine (R04231, EC 6.3.2.5). Catalysed by phosphopantothenoylcysteine decarboxylase / phosphopantothenate---cysteine ligase: Sphch_1596.
3. (R)-4'-Phosphopantothenoyl-L-cysteine <=> Pantetheine 4'-phosphate. (R)-4'-Phosphopantothenoyl-L-cysteine <=> Pantetheine 4'-phosphate + CO2 (R03269, EC 4.1.1.36). Catalysed by phosphopantothenoylcysteine decarboxylase / phosphopantothenate---cysteine ligase: Sphch_1596.
4. Pantetheine 4'-phosphate <=> Dephospho-CoA. ATP + Pantetheine 4'-phosphate <=> Diphosphate + Dephospho-CoA (R03035, EC 2.7.7.3). Catalysed by pantetheine-phosphate adenylyltransferase: Sphch_1307.
5. Dephospho-CoA <=> CoA. ATP + Dephospho-CoA <=> ADP + CoA (R00130, EC 2.7.1.24). Catalysed by dephospho-CoA kinase: Sphch_2227.

Reaction sequence 28
1. Pimeloyl-[acyl-carrier protein] <=> 8-Amino-7-oxononanoate. Pimeloyl-[acyl-carrier protein] + L-Alanine <=> 8-Amino-7-oxononanoate + Acyl-carrier protein + CO2 (R10124, EC 2.3.1.47). Catalysed by 8-amino-7-oxononanoate synthase: Sphch_2388.
2. New starting compound: Pimeloyl-CoA <=> 8-Amino-7-oxononanoate. Pimeloyl-CoA + L-Alanine <=> 8-Amino-7-oxononanoate + CoA + CO2 (R03210, EC 2.3.1.47). Catalysed by 8-amino-7-oxononanoate synthase: Sphch_2388.
3. 8-Amino-7-oxononanoate <=> 7,8-Diaminononanoate. S-Adenosyl-L-methionine + 8-Amino-7-oxononanoate <=> S-Adenosyl-4-methylthio-2-oxobutanoate + 7,8-Diaminononanoate (R03231, EC 2.6.1.62). Catalysed by adenosylmethionine---8-amino-7-oxononanoate aminotransferase: Sphch_2392.
4. 7,8-Diaminononanoate <=> Dethiobiotin. ATP + 7,8-Diaminononanoate + CO2 <=> ADP + Orthophosphate + Dethiobiotin (R03182, EC 6.3.3.3). Catalysed by dethiobiotin synthetase: Sphch_2389.
5. Dethiobiotin <=> Biotin. Dethiobiotin + Sulfur donor + 2 S-Adenosyl-L-methionine + 2 e- + 2 H+ <=> Biotin + 2 L-Methionine + 2 5'-Deoxyadenosine (R01078, EC 2.8.1.6). Catalysed by biotin synthase: Sphch_0761.

Reaction sequence 29
1. GTP <=> (8S)-3',8-Cyclo-7,8-dihydroguanosine 5'-triphosphate. GTP + S-Adenosyl-L-methionine + Reduced acceptor <=> (8S)-3',8-Cyclo-7,8-dihydroguanosine 5'-triphosphate + 5'-Deoxyadenosine + L-Methionine + Acceptor (R09394, EC 4.1.99.22). Catalysed by GTP 3',8-cyclase: Sphch_0517.
2. (8S)-3',8-Cyclo-7,8-dihydroguanosine 5'-triphosphate <=> Precursor Z. (8S)-3',8-Cyclo-7,8-dihydroguanosine 5'-triphosphate + H2O <=> Precursor Z + Diphosphate (R11372, EC 4.6.1.17). Catalysed by cyclic pyranopterin monophosphate synthase: Sphch_1740.
3. Precursor Z <=> Molybdopterin. Precursor Z + 2 Thiocarboxy-[sulfur-carrier protein] <=> Molybdopterin + 2 Sulfur-carrier protein (R09395, EC 2.8.1.12). Catalysed by molybdopterin synthase catalytic subunit: Sphch_1114.
4. Molybdopterin <=> Adenylated molybdopterin. ATP + Molybdopterin <=> Diphosphate + Adenylated molybdopterin (R09726, EC 2.7.7.75). Catalysed by molybdopterin adenylyltransferase: Sphch_0792.
5. Adenylated molybdopterin <=> Molybdoenzyme molybdenum cofactor. Adenylated molybdopterin + Molybdate <=> Molybdoenzyme molybdenum cofactor + AMP + H2O (R09735, EC 2.10.1.1). Catalysed by molybdopterin molybdotransferase: Sphch_1741.

Reaction sequence 30
1. IMP <=> N6-(1,2-Dicarboxyethyl)-AMP. GTP + IMP + L-Aspartate <=> GDP + Orthophosphate + N6-(1,2-Dicarboxyethyl)-AMP (R01135, EC 6.3.4.4). Catalysed by adenylosuccinate synthase: Sphch_1963.
2. N6-(1,2-Dicarboxyethyl)-AMP <=> AMP. N6-(1,2-Dicarboxyethyl)-AMP <=> Fumarate + AMP (R01083, EC 4.3.2.2). Catalysed by adenylosuccinate lyase: Sphch_1208.
3. AMP <=> ADP. ATP + AMP <=> 2 ADP (R00127, EC 2.7.4.3). Catalysed by adenylate kinase: Sphch_1808.
4. ADP <=> ATP. ATP + NDP <=> ADP + Nucleoside triphosphate (R00331, EC 2.7.4.6). Catalysed by nucleoside-diphosphate kinase: Sphch_1579.

Reaction sequence 31
1. beta-D-Glucose 6-phosphate <=> D-Glucono-1,5-lactone 6-phosphate. beta-D-Glucose 6-phosphate + NADP+ <=> D-Glucono-1,5-lactone 6-phosphate + NADPH + H+ (R02736, EC 1.1.1.363, 1.1.1.49). Catalysed by glucose-6-phosphate 1-dehydrogenase: Sphch_1088.
2. D-Glucono-1,5-lactone 6-phosphate <=> 6-Phospho-D-gluconate. D-Glucono-1,5-lactone 6-phosphate + H2O <=> 6-Phospho-D-gluconate (R02035, EC 3.1.1.31). Catalysed by 6-phosphogluconolactonase: Sphch_1083.
3. 6-Phospho-D-gluconate <=> 2-Dehydro-3-deoxy-6-phospho-D-gluconate. 6-Phospho-D-gluconate <=> 2-Dehydro-3-deoxy-6-phospho-D-gluconate + H2O (R02036, EC 4.2.1.12). Catalysed by phosphogluconate dehydratase: Sphch_1089.
4. 2-Dehydro-3-deoxy-6-phospho-D-gluconate <=> D-Glyceraldehyde 3-phosphate + Pyruvate (R05605, EC 4.1.2.14). Catalysed by 2-dehydro-3-deoxyphosphogluconate aldolase / (4S)-4-hydroxy-2-oxoglutarate aldolase: Sphch_1091.

Reaction sequence 32
1. Glycine + Lipoylprotein <=> [Protein]-S8-aminomethyldihydrolipoyllysine + CO2 (R03425, EC 1.4.4.2). Catalysed by glycine cleavage system P protein (glycine dehydrogenase) subunit 1: Sphch_1411; glycine cleavage system P protein (glycine dehydrogenase) subunit 2: Sphch_1410.
2. [Protein]-S8-aminomethyldihydrolipoyllysine + Tetrahydrofolate <=> Dihydrolipoylprotein + 5,10-Methylenetetrahydrofolate + Ammonia (R04125, EC 2.1.2.10). Catalysed by glycine cleavage system T protein (aminomethyltransferase): Sphch_1413.
3. Dihydrolipoylprotein <=> Lipoylprotein. Dihydrolipoylprotein + NAD+ <=> Lipoylprotein + NADH + H+ (R03815, EC 1.8.1.4). Catalysed by dihydrolipoyl dehydrogenase: Sphch_1064, Sphch_1350, Sphch_3288.
4. From the substrate of step 2: Glycine + Tetrahydrofolate <=> Ammonia + 5,10-Methylenetetrahydrofolate. Glycine + Tetrahydrofolate + NAD+ <=> 5,10-Methylenetetrahydrofolate + Ammonia + CO2 + NADH + H+ (R01221, EC 1.4.1.27). Catalysed by glycine cleavage system P protein (glycine dehydrogenase) subunit 1: Sphch_1411; glycine cleavage system P protein (glycine dehydrogenase) subunit 2: Sphch_1410; dihydrolipoyl dehydrogenase: Sphch_1064, Sphch_1350, Sphch_3288; glycine cleavage system T protein (aminomethyltransferase): Sphch_1413; glycine cleavage system H protein: Sphch_1412.

Reaction sequence 33
1. 3-Methyl-2-oxobutanoic acid + Acetyl-CoA <=> alpha-Isopropylmalate. alpha-Isopropylmalate + CoA <=> Acetyl-CoA + 3-Methyl-2-oxobutanoic acid + H2O (R01213, EC 2.3.3.13). Catalysed by 2-isopropylmalate synthase: Sphch_0563.
2. alpha-Isopropylmalate => (2R,3S)-3-Isopropylmalate. alpha-Isopropylmalate <=> 2-Isopropylmaleate + H2O (R03968, EC 4.2.1.33). Catalysed by 3-isopropylmalate/(R)-2-methylmalate dehydratase large subunit: Sphch_2845, Sphch_3291, Sphch_3871; 3-isopropylmalate/(R)-2-methylmalate dehydratase small subunit: Sphch_2847, Sphch_3290, Sphch_3870. Then: (2R,3S)-3-Isopropylmalate <=> 2-Isopropylmaleate + H2O (R04001, EC 4.2.1.33). Catalysed by 3-isopropylmalate/(R)-2-methylmalate dehydratase large subunit: Sphch_2845, Sphch_3291, Sphch_3871; 3-isopropylmalate/(R)-2-methylmalate dehydratase small subunit: Sphch_2847, Sphch_3290, Sphch_3870.
3. (2R,3S)-3-Isopropylmalate <=> 4-Methyl-2-oxopentanoate. (2R,3S)-3-Isopropylmalate + NAD+ <=> (2S)-2-Isopropyl-3-oxosuccinate + NADH + H+ (R04426, EC 1.1.1.85). Catalysed by 3-isopropylmalate dehydrogenase: Sphch_0371, Sphch_3306. Then: 4-Methyl-2-oxopentanoate + CO2 <=> (2S)-2-Isopropyl-3-oxosuccinate (R01652). Non-enzymatic.

Reaction sequence 34 (genes listed for only part of it)
1. Acetyl-CoA <=> Malonyl-CoA. ATP + Acetyl-CoA + HCO3- <=> ADP + Orthophosphate + Malonyl-CoA (R00742, EC 6.4.1.2). Catalysed by acetyl-CoA carboxylase, biotin carboxylase subunit: Sphch_1679; acetyl-CoA carboxylase carboxyl transferase subunit alpha: Sphch_1321; acetyl-CoA carboxylase carboxyl transferase subunit beta: Sphch_0665; acetyl-CoA carboxylase biotin carboxyl carrier protein: Sphch_1678.
2. Malonyl-CoA <=> Malonyl-[acyl-carrier protein]. Malonyl-CoA + Acyl-carrier protein <=> CoA + Malonyl-[acyl-carrier protein] (R01626, EC 2.3.1.39). Catalysed by [acyl-carrier-protein] S-malonyltransferase: Sphch_0320.
3. From the substrate of step 1: Acetyl-CoA <=> Acetyl-[acyl-carrier protein]. Reaction R01624. No gene is listed for this step.
4. Acetyl-[acyl-carrier protein] + Malonyl-[acyl-carrier protein] <=> Acetoacetyl-[acp]. Reaction R04355 (Sphch_0324), as in step 1 of reaction sequence 1.
  Alternative to steps 3-4: Acetyl-CoA + Malonyl-[acyl-carrier protein] <=> Acetoacetyl-[acp]. Acetyl-CoA + Malonyl-[acyl-carrier protein] <=> Acetoacetyl-[acp] + CoA + CO2 (R10707, EC 2.3.1.180). Catalysed by 3-oxoacyl-[acyl-carrier-protein] synthase III: Sphch_2311.

Reaction sequence 35
1. D-Glucose 1-phosphate <=> dTDP-glucose. dTTP + D-Glucose 1-phosphate <=> Diphosphate + dTDP-glucose (R02328, EC 2.7.7.24). Catalysed by glucose-1-phosphate thymidylyltransferase: Sphch_2689.
2. dTDP-glucose <=> dTDP-4-oxo-6-deoxy-D-glucose. dTDP-glucose <=> dTDP-4-oxo-6-deoxy-D-glucose + H2O (R06513, EC 4.2.1.46). Catalysed by dTDP-glucose 4,6-dehydratase: Sphch_2692.
3. dTDP-4-oxo-6-deoxy-D-glucose <=> dTDP-4-dehydro-beta-L-rhamnose (R06514, EC 5.1.3.13). Catalysed by dTDP-4-dehydrorhamnose 3,5-epimerase: Sphch_2690.
4. dTDP-4-dehydro-beta-L-rhamnose <=> dTDP-L-rhamnose. dTDP-L-rhamnose + NADP+ <=> dTDP-4-dehydro-beta-L-rhamnose + NADPH + H+ (R02777, EC 1.1.1.133). Catalysed by dTDP-4-dehydrorhamnose reductase: Sphch_2691.

Reaction sequence 36 (genes listed for only part of it)
1. D-Glucose 1-phosphate <=> UDP-glucose. UTP + D-Glucose 1-phosphate <=> Diphosphate + UDP-glucose (R00289, EC 2.7.7.9). Catalysed by UTP--glucose-1-phosphate uridylyltransferase: Sphch_0493, Sphch_2058.
2. UDP-glucose <=> Amylose. Reaction R00292. No gene is listed for this step.
3. From the substrate of step 1: D-Glucose 1-phosphate <=> ADP-glucose. ATP + D-Glucose 1-phosphate <=> Diphosphate + ADP-glucose (R00948, EC 2.7.7.27). Catalysed by glucose-1-phosphate adenylyltransferase: Sphch_0586.
4. ADP-glucose <=> Amylose. ADP-glucose + Amylose <=> ADP + Amylose (R02421, EC 2.4.1.21). Catalysed by starch synthase: Sphch_0587.
5. Amylose <=> Starch (R02110, EC 2.4.1.18). Catalysed by 1,4-alpha-glucan branching enzyme: Sphch_0585.

Reaction sequence 37
1. Octanoyl-[acp] <=> [Lipoyl-carrier protein E2]-N6-octanoyl-L-lysine. Octanoyl-[acp] + Lipoyl-carrier protein E2 <=> [Lipoyl-carrier protein E2]-N6-octanoyl-L-lysine + Acyl-carrier protein (R12427, EC 2.3.1.181). Catalysed by lipoyl(octanoyl) transferase: Sphch_2670.
2. [Lipoyl-carrier protein E2]-N6-octanoyl-L-lysine <=> Enzyme N6-(dihydrolipoyl)lysine. [Lipoyl-carrier protein E2]-N6-octanoyl-L-lysine + [Fe-S] cluster scaffold protein carrying a [4Fe-4S]2+ cluster + 2 S-Adenosyl-L-methionine + 2 Reduced [2Fe-2S] ferredoxin + 8 H+ <=> Enzyme N6-(dihydrolipoyl)lysine + [Fe-S] cluster scaffold protein + 2 Hydrogen sulfide + 4 Fe2+ + 2 L-Methionine + 2 5'-Deoxyadenosine + 2 Oxidized [2Fe-2S] ferredoxin (R12423, EC 2.8.1.8). Catalysed by lipoyl synthase: Sphch_0698.
3. From the substrate of step 1: Octanoyl-[acp] <=> [Glycine cleavage system H]-N6-octanoyl-L-lysine. Octanoyl-[acp] + Glycine cleavage system H <=> [Glycine cleavage system H]-N6-octanoyl-L-lysine + Acyl-carrier protein (R12428, EC 2.3.1.181). Catalysed by lipoyl(octanoyl) transferase: Sphch_2670.
4. [Glycine cleavage system H]-N6-octanoyl-L-lysine <=> Dihydrolipoylprotein. [Glycine cleavage system H]-N6-octanoyl-L-lysine + [Fe-S] cluster scaffold protein carrying a [4Fe-4S]2+ cluster + 2 S-Adenosyl-L-methionine + 2 Reduced [2Fe-2S] ferredoxin + 8 H+ <=> Dihydrolipoylprotein + [Fe-S] cluster scaffold protein + 2 Hydrogen sulfide + 4 Fe2+ + 2 L-Methionine + 2 5'-Deoxyadenosine + 2 Oxidized [2Fe-2S] ferredoxin (R12424, EC 2.8.1.8). Catalysed by lipoyl synthase: Sphch_0698.

Reaction sequence 38
1. Lycopene <=> gamma-Carotene (R05341, EC 5.5.1.19). Catalysed by lycopene beta-cyclase: Sphch_1944.
2. gamma-Carotene <=> beta-Carotene (R03824, EC 5.5.1.19). Catalysed by lycopene beta-cyclase: Sphch_1944.
3. beta-Carotene => beta-Cryptoxanthin. beta-Carotene + 2 Reduced ferredoxin + H+ + Oxygen <=> beta-Cryptoxanthin + 2 Oxidized ferredoxin + H2O (R07558, EC 1.14.15.24). Catalysed by beta-carotene 3-hydroxylase: Sphch_2465.
4. beta-Cryptoxanthin => Zeaxanthin. beta-Cryptoxanthin + 2 Reduced ferredoxin + H+ + Oxygen <=> Zeaxanthin + 2 Oxidized ferredoxin + H2O (R07559, EC 1.14.15.24). Catalysed by beta-carotene 3-hydroxylase: Sphch_2465.

Reaction sequence 39
1. 3-Phospho-D-glycerate <=> 3-Phosphonooxypyruvate. 3-Phospho-D-glycerate + NAD+ <=> 3-Phosphonooxypyruvate + NADH + H+ (R01513, EC 1.1.1.95). Catalysed by D-3-phosphoglycerate dehydrogenase / 2-oxoglutarate reductase: Sphch_1966.
2. 3-Phosphonooxypyruvate <=> O-Phospho-L-serine. O-Phospho-L-serine + 2-Oxoglutarate <=> 3-Phosphonooxypyruvate + L-Glutamate (R04173, EC 2.6.1.52). Catalysed by phosphoserine aminotransferase: Sphch_1967.
3. O-Phospho-L-serine <=> L-Serine. O-Phospho-L-serine + H2O <=> L-Serine + Orthophosphate (R00582, EC 3.1.3.3). Catalysed by phosphoserine phosphatase: Sphch_0570.

Reaction sequence 40
1. L-Glutamate <=> L-Glutamyl 5-phosphate. ATP + L-Glutamate <=> ADP + L-Glutamyl 5-phosphate (R00239, EC 2.7.2.11). Catalysed by glutamate 5-kinase: Sphch_2996.
2. L-Glutamyl 5-phosphate <=> L-Glutamate 5-semialdehyde. L-Glutamate 5-semialdehyde + Orthophosphate + NADP+ <=> L-Glutamyl 5-phosphate + NADPH + H+ (R03313, EC 1.2.1.41). Catalysed by glutamate-5-semialdehyde dehydrogenase: Sphch_2012.
3. L-Glutamate 5-semialdehyde <=> (S)-1-Pyrroline-5-carboxylate. L-Glutamate 5-semialdehyde <=> (S)-1-Pyrroline-5-carboxylate + H2O (R03314). Non-enzymatic.
4. (S)-1-Pyrroline-5-carboxylate <=> L-Proline. L-Proline + NADP+ <=> (S)-1-Pyrroline-5-carboxylate + NADPH + H+ (R01251, EC 1.5.1.2). Catalysed by pyrroline-5-carboxylate reductase: Sphch_1374.

Reaction sequence 41
1. Propanoyl-CoA <=> (S)-Methylmalonyl-CoA. ATP + Propanoyl-CoA + HCO3- <=> ADP + Orthophosphate + (S)-Methylmalonyl-CoA (R01859, EC 6.4.1.3). Catalysed by propionyl-CoA carboxylase alpha subunit: Sphch_0760; propionyl-CoA carboxylase beta subunit: Sphch_0764.
2. (S)-Methylmalonyl-CoA <=> (R)-Methylmalonyl-CoA. (R)-Methylmalonyl-CoA <=> (S)-Methylmalonyl-CoA (R02765, EC 5.1.99.1). Catalysed by methylmalonyl-CoA/ethylmalonyl-CoA epimerase: Sphch_0763.
3. (R)-Methylmalonyl-CoA <=> Succinyl-CoA (R00833, EC 5.4.99.2). Catalysed by methylmalonyl-CoA mutase: Sphch_0762.

Reaction sequence 42
1. Nitrate <=> Nitrite. Nitrite + Acceptor + H2O <=> Nitrate + Reduced acceptor (R00798, EC 1.7.99.-). Catalysed by assimilatory nitrate reductase catalytic subunit: Sphch_1666, Sphch_1718.
2. Nitrite <=> Ammonia. Ammonia + 3 NAD+ + 2 H2O <=> Nitrite + 3 NADH + 3 H+ (R00787, EC 1.7.1.4). Catalysed by nitrite reductase [NAD(P)H] small subunit: Sphch_1719; nitrite reductase [NAD(P)H] large subunit: Sphch_1720. Alternatively: Ammonia + 3 NADP+ + 2 H2O <=> Nitrite + 3 NADPH + 3 H+ (R00789, EC 1.7.1.4). Catalysed by nitrite reductase [NAD(P)H] small subunit: Sphch_1719; nitrite reductase [NAD(P)H] large subunit: Sphch_1720.

Reaction sequence 43
1. Phosphatidylethanolamine <=> Phosphatidyl-N-methylethanolamine. S-Adenosyl-L-methionine + Phosphatidylethanolamine <=> S-Adenosyl-L-homocysteine + Phosphatidyl-N-methylethanolamine (R02056, EC 2.1.1.17). Catalysed by phosphatidylethanolamine/phosphatidyl-N-methylethanolamine N-methyltransferase: Sphch_1070.
2. Phosphatidyl-N-methylethanolamine <=> Phosphatidyl-N-dimethylethanolamine. S-Adenosyl-L-methionine + Phosphatidyl-N-methylethanolamine <=> S-Adenosyl-L-homocysteine + Phosphatidyl-N-dimethylethanolamine (R03424, EC 2.1.1.71). Catalysed by phosphatidylethanolamine/phosphatidyl-N-methylethanolamine N-methyltransferase: Sphch_1070.
3. Phosphatidyl-N-dimethylethanolamine <=> Phosphatidylcholine. S-Adenosyl-L-methionine + Phosphatidyl-N-dimethylethanolamine <=> S-Adenosyl-L-homocysteine + Phosphatidylcholine (R01320, EC 2.1.1.71). Catalysed by phosphatidylethanolamine/phosphatidyl-N-methylethanolamine N-methyltransferase: Sphch_1070.

Reaction sequence 44
1. Phosphatidate <=> CDP-diacylglycerol. CTP + Phosphatidate <=> Diphosphate + CDP-diacylglycerol (R01799, EC 2.7.7.41). Catalysed by phosphatidate cytidylyltransferase: Sphch_1333.
2. CDP-diacylglycerol <=> Phosphatidylserine. CDP-diacylglycerol + L-Serine <=> CMP + Phosphatidylserine (R01800, EC 2.7.8.8). Catalysed by CDP-diacylglycerol---serine O-phosphatidyltransferase: Sphch_1340.
3. Phosphatidylserine <=> Phosphatidylethanolamine. Phosphatidylserine <=> Phosphatidylethanolamine + CO2 (R02055, EC 4.1.1.65). Catalysed by phosphatidylserine decarboxylase: Sphch_1341.

Reaction sequence 45
1. Carbamoyl phosphate + L-Ornithine <=> L-Citrulline. Carbamoyl phosphate + L-Ornithine <=> Orthophosphate + L-Citrulline (R01398, EC 2.1.3.3). Catalysed by ornithine carbamoyltransferase: Sphch_2663.
2. L-Citrulline + L-Aspartate <=> N-(L-Arginino)succinate. ATP + L-Citrulline + L-Aspartate <=> AMP + Diphosphate + N-(L-Arginino)succinate (R01954, EC 6.3.4.5). Catalysed by argininosuccinate synthase: Sphch_2601.
3. N-(L-Arginino)succinate <=> L-Arginine + Fumarate. N-(L-Arginino)succinate <=> Fumarate + L-Arginine (R01086, EC 4.3.2.1). Catalysed by argininosuccinate lyase: Sphch_1733.

Reaction sequence 46
1. D-Fructose 6-phosphate <=> D-Mannose 6-phosphate. D-Mannose 6-phosphate <=> D-Fructose 6-phosphate (R00772, EC 5.3.1.8). Catalysed by mannose-1-phosphate guanylyltransferase / mannose-6-phosphate isomerase: Sphch_1682; mannose-6-phosphate isomerase: Sphch_2706.
2. D-Mannose 6-phosphate <=> D-Mannose 1-phosphate (R01818, EC 5.4.2.8). Catalysed by phosphomannomutase: Sphch_2218.
3. D-Mannose 1-phosphate <=> GDP-mannose. GTP + D-Mannose 1-phosphate <=> Diphosphate + GDP-mannose (R00885, EC 2.7.7.13). Catalysed by mannose-1-phosphate guanylyltransferase / mannose-6-phosphate isomerase: Sphch_1682.

Reaction sequence 47
1. L-Serine <=> O-Acetyl-L-serine. L-Serine + Acetyl-CoA <=> O-Acetyl-L-serine + CoA (R00586, EC 2.3.1.30). Catalysed by serine O-acetyltransferase: Sphch_0484, Sphch_1111, Sphch_1383.
2. O-Acetyl-L-serine + Hydrogen sulfide <=> L-Cysteine. O-Acetyl-L-serine + Hydrogen sulfide <=> L-Cysteine + Acetate (R00897, EC 2.5.1.47). Catalysed by cysteine synthase: Sphch_1435, Sphch_3515.

Reaction sequence 48
1. L-Glutamate <=> gamma-L-Glutamyl-L-cysteine. ATP + L-Glutamate + L-Cysteine <=> ADP + Orthophosphate + gamma-L-Glutamyl-L-cysteine (R00894, EC 6.3.2.2). Catalysed by glutamate---cysteine ligase: Sphch_2070.
2. gamma-L-Glutamyl-L-cysteine <=> Glutathione. ATP + gamma-L-Glutamyl-L-cysteine + Glycine <=> ADP + Orthophosphate + Glutathione (R00497, EC 6.3.2.3). Catalysed by glutathione synthase: Sphch_1708.

Reaction sequence 49
1. (S)-Malate <=> Pyruvate + CO2. (S)-Malate + NADP+ <=> Pyruvate + CO2 + NADPH + H+ (R00216, EC 1.1.1.40). Catalysed by malate dehydrogenase (oxaloacetate-decarboxylating)(NADP+): Sphch_0642, Sphch_2205.
2. Pyruvate <=> Phosphoenolpyruvate. ATP + Pyruvate + Orthophosphate <=> AMP + Phosphoenolpyruvate + Diphosphate (R00206, EC 2.7.9.1). Catalysed by pyruvate, orthophosphate dikinase: Sphch_0830.

Reaction sequence 50
1. L-Proline <=> (S)-1-Pyrroline-5-carboxylate. L-Proline + Quinone <=> (S)-1-Pyrroline-5-carboxylate + Hydroquinone (R01253, EC 1.5.5.2). Catalysed by RHH-type transcriptional regulator, proline utilization regulon repressor / proline dehydrogenase / delta 1-pyrroline-5-carboxylate dehydrogenase: Sphch_3483.
2. (S)-1-Pyrroline-5-carboxylate <=> L-Glutamate 5-semialdehyde. L-Glutamate 5-semialdehyde <=> (S)-1-Pyrroline-5-carboxylate + H2O (R03314). Non-enzymatic.
3. L-Glutamate 5-semialdehyde <=> L-Glutamate. L-Glutamate 5-semialdehyde + NADP+ + H2O <=> L-Glutamate + NADPH + H+ (R13148, EC 1.2.1.88). Catalysed by RHH-type transcriptional regulator, proline utilization regulon repressor / proline dehydrogenase / delta 1-pyrroline-5-carboxylate dehydrogenase: Sphch_3483.

Reaction sequence 51
1. UDP-glucose <=> UDP-glucuronate. UDP-glucose + H2O + 2 NAD+ <=> UDP-glucuronate + 2 NADH + 2 H+ (R00286, EC 1.1.1.22). Catalysed by UDPglucose 6-dehydrogenase: Sphch_0389, Sphch_0982.
2. UDP-glucuronate <=> UDP-D-galacturonate (R01385, EC 5.1.3.6). Catalysed by UDP-glucuronate 4-epimerase: Sphch_2557.

Reaction sequence 52
1. UDP-N-acetyl-alpha-D-glucosamine <=> UDP-N-acetyl-D-mannosamine (R00420, EC 5.1.3.14). Catalysed by UDP-N-acetylglucosamine 2-epimerase (non-hydrolysing): Sphch_0390.
2. UDP-N-acetyl-D-mannosamine <=> UDP-N-acetyl-D-mannosaminouronate. UDP-N-acetyl-D-mannosamine + 2 NAD+ + H2O <=> UDP-N-acetyl-D-mannosaminouronate + 2 NADH + 2 H+ (R03317, EC 1.1.1.336). Catalysed by UDP-N-acetyl-D-mannosaminuronic acid dehydrogenase: Sphch_0391.

Reaction sequence 53
1. UDP-glucose <=> UDP-alpha-D-galactose (R00291, EC 5.1.3.2). Catalysed by UDP-glucose 4-epimerase: Sphch_1082, Sphch_2176.
2. UDP-alpha-D-galactose <=> UDP-alpha-D-galactofuranose (R00505, EC 5.4.99.9). Catalysed by UDP-galactopyranose mutase: Sphch_3431.

Reaction sequence 54 (genes listed for only part of it)
1. CO2 + D-Ribulose 1,5-bisphosphate <=> 3-Phospho-D-glycerate. Reaction R00024. No gene is listed for this step.
2. 3-Phospho-D-glycerate <=> 3-Phospho-D-glyceroyl phosphate. Reaction R01512 (Sphch_1194), as in step 4 of reaction sequence 11.
3. 3-Phospho-D-glyceroyl phosphate <=> D-Glyceraldehyde 3-phosphate. Reaction R01061 (Sphch_1195), as in step 5 of reaction sequence 11.
4. D-Glyceraldehyde 3-phosphate <=> Glycerone phosphate. Reaction R01015 (Sphch_1261), as in step 6 of reaction sequence 11.
5. D-Glyceraldehyde 3-phosphate + Glycerone phosphate <=> D-Fructose 1,6-bisphosphate. Reaction R01068 (Sphch_1193), as in step 7 of reaction sequence 11.
6. D-Fructose 1,6-bisphosphate <=> D-Fructose 6-phosphate. Reaction R00762 (Sphch_0119, Sphch_2881), as in step 8 of reaction sequence 11.
7. D-Fructose 6-phosphate + D-Glyceraldehyde 3-phosphate <=> D-Erythrose 4-phosphate + D-Xylulose 5-phosphate. Reaction R01067 (Sphch_1196), as in step 1 of reaction sequence 26.
8. D-Erythrose 4-phosphate + Glycerone phosphate <=> Sedoheptulose 1,7-bisphosphate. Sedoheptulose 1,7-bisphosphate <=> Glycerone phosphate + D-Erythrose 4-phosphate (R01829, EC 4.1.2.13). Catalysed by fructose-bisphosphate aldolase, class I: Sphch_1193.
9. From the product of step 7: D-Erythrose 4-phosphate + D-Fructose 6-phosphate <=> Sedoheptulose 7-phosphate + D-Glyceraldehyde 3-phosphate. Reaction R08575 (Sphch_0076), as in step 2 of reaction sequence 26.
10. From the product of step 8: Sedoheptulose 1,7-bisphosphate <=> Sedoheptulose 7-phosphate. Sedoheptulose 1,7-bisphosphate + H2O <=> Sedoheptulose 7-phosphate + Orthophosphate (R01845, EC 3.1.3.11, 3.1.3.37). Catalysed by fructose-1,6-bisphosphatase II / sedoheptulose-1,7-bisphosphatase: Sphch_2881.
11. Sedoheptulose 7-phosphate + D-Glyceraldehyde 3-phosphate <=> D-Ribose 5-phosphate + D-Xylulose 5-phosphate. Reaction R01641 (Sphch_1196), as in step 3 of reaction sequence 26.
12. D-Ribose 5-phosphate <=> D-Ribulose 5-phosphate. Reaction R01056 (Sphch_0627), as in step 5 of reaction sequence 26.
13. From the product of step 11: D-Xylulose 5-phosphate <=> D-Ribulose 5-phosphate. Reaction R01529 (Sphch_2273), as in step 4 of reaction sequence 26.
14. D-Ribulose 5-phosphate <=> D-Ribulose 1,5-bisphosphate. Reaction R01523. No gene is listed for this step.

Reaction sequence 55 (genes listed for only part of it)
1. Uroporphyrinogen III <=> Precorrin 2. Reaction R03194 (Sphch_1730, Sphch_0279, Sphch_1717), as in step 1 of reaction sequence 6.
2. Precorrin 2 <=> Sirohydrochlorin. Precorrin 2 + NAD+ <=> Sirohydrochlorin + NADH + H+ (R03947, EC 1.3.1.76). Catalysed by uroporphyrin-III C-methyltransferase / precorrin-2 dehydrogenase / sirohydrochlorin ferrochelatase: Sphch_1730.
3. Sirohydrochlorin <=> Cobalt-sirohydrochlorin. Reaction R05807. No gene is listed for this step.

This pathway is Metabolic pathways - Sphingobium chlorophenolicum.
KEGG pathway sch01100
